One subsystem of TRUNC_070 (petemeng/metagenomics-best-practices), a genome-scale metabolic model of an organism or community that the file does not name: 11 reactions and 4 genes.

- NAD + L-Malate ⇌ H+ + NADH + Oxaloacetate in the cytosol. (S)-malate:NAD+ oxidoreductase (EC 1.1.1.37), encoded by TRUNC_070__k141_49171_18.
- L-Malate ⇌ H2O + Fumarate in the cytosol. (S)-malate hydro-lyase (fumarate-forming) (EC 4.2.1.2), encoded by TRUNC_070__k141_22112_12.
- Fumarate + Menaquinol 8 → Succinate + Menaquinone 8 in the cytosol. fumarate reductase (EC 1.3.5.1), encoded by TRUNC_070__k141_16170_11.
- Succinate + Ubiquinone-8 → Fumarate + Ubiquinol-8 in the cytosol. fumarate reductase complex (i.e. FRD, involved in anaerobic respiration, repressed in aerobic respiration) (EC 1.3.5.1), encoded by TRUNC_070__k141_16170_11.
- Fumarate + 2-Demethylmenaquinol 8 → Succinate + 2-Demethylmenaquinone 8 in the cytosol. fumarate reductase (EC 1.3.5.1), encoded by TRUNC_070__k141_16170_11.
- Succinate + Ubiquinone-6 → Fumarate + Ubiquinol-6 in the cytosol. Succinic dehydrogenase (EC 1.3.5.1), encoded by TRUNC_070__k141_16170_11.
- Fumarate + Menaquinol6 → Succinate + Menaquinone6 in the cytosol. fumarate reductase (EC 1.3.5.1), encoded by TRUNC_070__k141_16170_11.
- Fumarate [cytosol] + mql7 [extracellular space] ⇌ Succinate [cytosol] + Menaquinone 7 [extracellular space]. succinate dehydrogenase (menaquinol 7:0 proton) (EC 1.3.5.1), encoded by TRUNC_070__k141_16170_11.
- Fumarate [cytosol] + methymenaquinol 7 [extracellular space] → Succinate [cytosol] + methylmenaquinone 7 [extracellular space]. succinate dehydrogenase (methylmenaquinol 7: 0proton) (EC 1.3.5.1), encoded by TRUNC_070__k141_16170_11.
- NAD + 3-(3,5-Diiodo-4-hydroxyphenyl)lactate ⇌ H+ + NADH + 3,5-Diiodo-4-hydroxyphenylpyruvate in the cytosol. 3-(3,5-Diiodo-4-hydroxyphenyl)lactate:NAD+ oxidoreductase (EC 1.1.1.37), encoded by TRUNC_070__k141_49171_18.
- H+ + L-methylmalonyl-CoA → CO2 + Propionyl-CoA in the cytosol. methylmalonyl-CoA carboxy-lyase (EC 4.1.1.9), encoded by TRUNC_070__k141_45374_20.

Subsystem: PWY-8086-GS